One subsystem of MYb416 (Mvgnu/glyclact), a genome-scale metabolic model of an organism or community that the file does not name: 3 reactions and 5 genes.
The model file names no subsystems; reactions are grouped by the subsystem or pathway that their identifiers have in BiGG, VMH, KEGG or MetaCyc, so a group may be only a fragment of its pathway.

reaction | equation | compartment | EC | gene rule | PMID
Homogentisateoxygen 1 2 oxidoreductase  decyclizing | Homogentisate + O2 → 4 Maleylacetoacetate + H+ | cytosol | 1.13.11.5 | - | -
Maleylacetoacetate isomerase | 4 Maleylacetoacetate → 4 Fumarylacetoacetate | cytosol | 5.2.1.2 | DNICLGPH_01694 or DNICLGPH_04097 or DNICLGPH_04537 or DNICLGPH_04547 or DNICLGPH_05531 | -
Fumarylacetoacetase | 4 Fumarylacetoacetate + H2O → Acetoacetate + Fumarate + H+ | cytosol | 3.7.1.2 | - | -

Subsystem: Tyrosine metabolism